Human_Database_251022 (norle/THG_The-Human-GEM-protocol): Porphyrin and chlorophyll metabolism
Organism: an organism or community that the file does not name
14 reactions and 24 genes.

- 3 ATP + 3 Cob(II)yrinate a,c diamide + [Reduced NADPH---hemoprotein reductase] -> 3 Triphosphate + 3 Adenosyl cobyrinate a,c diamide + [Oxidized NADPH---hemoprotein reductase] in the cytosol. R12184_cytosol (EC 2.5.1.17), encoded by MMAB. KEGG R12184.
- Succinyl-CoA + Glycine -> 5-Aminolevulinate + CoA + CO2 in the cytosol. R00830_cytosol (EC 2.3.1.37), encoded by ALAS2 or ALAS1. KEGG R00830.
- 5-Aminolevulinate + C00080 -> Porphobilinogen + H2O in the cytosol. R00036_cytosol (EC 4.2.1.24), encoded by ALAD. KEGG R00036.
- Porphobilinogen + H2O + C00080 -> Hydroxymethylbilane + Ammonia in the cytosol. R00084_cytosol (EC 2.5.1.61), encoded by HMBS. KEGG R00084.
- 2 UDP-glucuronate + Bilirubin -> 2 UDP + Bilirubin beta-diglucuronide in the cytosol. R02389_cytosol (EC 2.4.1.17), encoded by UGT2B4 or UGT1A3 or UGT1A6 or UGT3A1 or UGT2A3 or UGT2A1 or UGT3A2 or UGT2B7. KEGG R02389.
- Uroporphyrinogen I + C00080 -> Coproporphyrinogen I + CO2 + H2O in the cytosol. R04972_cytosol (EC 4.1.1.37), encoded by UROD. KEGG R04972.
- Cytochrome c + C00080 -> Apocytochrome c + Heme in the cytosol. R02480_cytosol (EC 4.4.1.17), encoded by HCCS. KEGG R02480.
- Heme + H2O + trans,trans-Farnesyl diphosphate -> Heme O + Diphosphate in the cytosol. R07411_cytosol (EC 2.5.1.141), encoded by COX10. KEGG R07411.
- Heme + 1.3 [Reduced NADPH---hemoprotein reductase] + 2 Oxygen -> Biliverdin + CO + Fe2+ + 1.3 [Oxidized NADPH---hemoprotein reductase] + H2O in the cytosol. R00311_cytosol (EC 1.14.14.18), encoded by HMOX2 or HMOX1. KEGG R00311.
- Oxygen + Fe2+ + 4 C00080 -> Fe3+ + 2 H2O in the cytosol. R00078_cytosol (EC 1.16.3.1), encoded by FTH1 or CP or HEPH or FTMT or FXN. KEGG R00078.
- ATP + Cobinamide + C00080 -> Triphosphate + Adenosyl cobinamide + H2O in the cytosol. R07268_cytosol (EC 2.5.1.17), encoded by MMAB. KEGG R07268.
- Cob(I)yrinate a,c diamide + ATP + C00080 -> Adenosyl cobyrinate a,c diamide + Triphosphate + H2O in the cytosol. R05220_cytosol (EC 2.5.1.17), encoded by MMAB. KEGG R05220.
- Uroporphyrinogen III + C00080 -> Coproporphyrinogen III + CO2 + H2O in the cytosol. R03197_cytosol (EC 4.1.1.37), encoded by UROD. KEGG R03197.
- 2 Coproporphyrinogen III + Oxygen -> 2 Protoporphyrinogen IX + 4 CO2 + 2 H2O in the cytosol. R03220_cytosol (EC 1.3.3.3), encoded by CPOX. KEGG R03220.

Genes: ALAD, MMAB, ALAS2, ALAS1, UGT2B4, UGT1A3, UGT1A6, UGT3A1, UGT2A3, UGT2A1, UGT3A2, UGT2B7, HMBS, UROD, COX10, HCCS, CPOX, FTH1, CP, HEPH, FTMT, FXN, HMOX2, HMOX1